Pathway: Fatty acid biosynthesis - Sphingomonas sp. CL5.1
KEGG pathway spcl00061
Organism: Sphingomonas sp. CL5.1 (Prokaryotes > Bacteria > Alphaproteobacteria > Sphingomonas)
The steps and any description are KEGG's general ones. This genome's genes are matched to them by orthology.
Class: Metabolism > Lipid metabolism

[Fatty acid biosynthesis, elongation (module M00083, complete in this genome)]
(1) Acetyl-[acyl-carrier protein] + Malonyl-[acyl-carrier protein] => Acetoacetyl-[acp]. Acetyl-[acyl-carrier protein] + Malonyl-[acyl-carrier protein] <=> Acetoacetyl-[acp] + CO2 + Acyl-carrier protein (R04355, EC 2.3.1.179). Catalysed by 3-oxoacyl-[acyl-carrier-protein] synthase II: fabF (F9288_02240), fabF (F9288_11550).
(2) Acetoacetyl-[acp] <=> (3R)-3-Hydroxybutanoyl-[acyl-carrier protein]. (3R)-3-Hydroxybutanoyl-[acyl-carrier protein] + NADP+ <=> Acetoacetyl-[acp] + NADPH + H+ (R04533, EC 1.1.1.100). Catalysed by 3-oxoacyl-[acyl-carrier protein] reductase: F9288_03700, F9288_06365, F9288_08660, F9288_10065, fabG (F9288_11535), F9288_16980.
(3) (3R)-3-Hydroxybutanoyl-[acyl-carrier protein] <=> But-2-enoyl-[acyl-carrier protein]. (3R)-3-Hydroxybutanoyl-[acyl-carrier protein] <=> But-2-enoyl-[acyl-carrier protein] + H2O (R04428, EC 4.2.1.59). Catalysed by 3-hydroxyacyl-[acyl-carrier-protein] dehydratase: fabZ (F9288_16520).
(4) But-2-enoyl-[acyl-carrier protein] <=> Butyryl-[acp]. Butyryl-[acp] + NAD+ <=> But-2-enoyl-[acyl-carrier protein] + NADH + H+ (R04429, EC 1.3.1.9). Catalysed by enoyl-[acyl-carrier protein] reductase I: fabI (F9288_20635); enoyl-[acyl-carrier protein] reductase II: F9288_01255, F9288_20455. Alternatively: Butyryl-[acp] + NADP+ <=> But-2-enoyl-[acyl-carrier protein] + NADPH + H+ (R04430, EC 1.3.1.10). Catalysed by enoyl-[acyl-carrier protein] reductase I: fabI.
(5) Butyryl-[acp] + Malonyl-[acyl-carrier protein] => 3-Oxohexanoyl-[acp]. Butyryl-[acp] + Malonyl-[acyl-carrier protein] <=> 3-Oxohexanoyl-[acp] + CO2 + Acyl-carrier protein (R04952, EC 2.3.1.179). Catalysed by 3-oxoacyl-[acyl-carrier-protein] synthase II: fabF.
(6) 3-Oxohexanoyl-[acp] <=> (3R)-3-Hydroxyhexanoyl-[acyl-carrier protein]. (3R)-3-Hydroxyhexanoyl-[acyl-carrier protein] + NADP+ <=> 3-Oxohexanoyl-[acp] + NADPH + H+ (R04953, EC 1.1.1.100). Catalysed by 3-oxoacyl-[acyl-carrier protein] reductase: F9288_03700, F9288_06365, F9288_08660, F9288_10065, fabG, F9288_16980.
(7) (3R)-3-Hydroxyhexanoyl-[acyl-carrier protein] <=> trans-Hex-2-enoyl-[acp]. (3R)-3-Hydroxyhexanoyl-[acyl-carrier protein] <=> trans-Hex-2-enoyl-[acp] + H2O (R04954, EC 4.2.1.59). Catalysed by 3-hydroxyacyl-[acyl-carrier-protein] dehydratase: fabZ.
(8) trans-Hex-2-enoyl-[acp] <=> Hexanoyl-[acp]. Hexanoyl-[acp] + NAD+ <=> trans-Hex-2-enoyl-[acp] + NADH + H+ (R04955, EC 1.3.1.9). Catalysed by enoyl-[acyl-carrier protein] reductase I: fabI; enoyl-[acyl-carrier protein] reductase II: F9288_01255, F9288_20455. Alternatively: Hexanoyl-[acp] + NADP+ <=> trans-Hex-2-enoyl-[acp] + NADPH + H+ (R04956, EC 1.3.1.10). Catalysed by enoyl-[acyl-carrier protein] reductase I: fabI.
(9) Hexanoyl-[acp] + Malonyl-[acyl-carrier protein] => 3-Oxooctanoyl-[acp]. Hexanoyl-[acp] + Malonyl-[acyl-carrier protein] <=> 3-Oxooctanoyl-[acp] + CO2 + Acyl-carrier protein (R04957, EC 2.3.1.179). Catalysed by 3-oxoacyl-[acyl-carrier-protein] synthase II: fabF.
(10) 3-Oxooctanoyl-[acp] <=> (3R)-3-Hydroxyoctanoyl-[acyl-carrier protein]. (3R)-3-Hydroxyoctanoyl-[acyl-carrier protein] + NADP+ <=> 3-Oxooctanoyl-[acp] + NADPH + H+ (R04536, EC 1.1.1.100). Catalysed by 3-oxoacyl-[acyl-carrier protein] reductase: F9288_03700, F9288_06365, F9288_08660, F9288_10065, fabG, F9288_16980.
(11) (3R)-3-Hydroxyoctanoyl-[acyl-carrier protein] <=> trans-Oct-2-enoyl-[acp]. (3R)-3-Hydroxyoctanoyl-[acyl-carrier protein] <=> trans-Oct-2-enoyl-[acp] + H2O (R04537, EC 4.2.1.59). Catalysed by 3-hydroxyacyl-[acyl-carrier-protein] dehydratase: fabZ.
(12) trans-Oct-2-enoyl-[acp] <=> Octanoyl-[acp]. Octanoyl-[acp] + NAD+ <=> trans-Oct-2-enoyl-[acp] + NADH + H+ (R04958, EC 1.3.1.9). Catalysed by enoyl-[acyl-carrier protein] reductase I: fabI; enoyl-[acyl-carrier protein] reductase II: F9288_01255, F9288_20455. Alternatively: Octanoyl-[acp] + NADP+ <=> trans-Oct-2-enoyl-[acp] + NADPH + H+ (R04959, EC 1.3.1.10). Catalysed by enoyl-[acyl-carrier protein] reductase I: fabI.
(13) Octanoyl-[acp] + Malonyl-[acyl-carrier protein] => 3-Oxodecanoyl-[acp]. Octanoyl-[acp] + Malonyl-[acyl-carrier protein] <=> 3-Oxodecanoyl-[acp] + CO2 + Acyl-carrier protein (R04960, EC 2.3.1.179). Catalysed by 3-oxoacyl-[acyl-carrier-protein] synthase II: fabF.
(14) 3-Oxodecanoyl-[acp] <=> (3R)-3-Hydroxydecanoyl-[acyl-carrier protein]. (3R)-3-Hydroxydecanoyl-[acyl-carrier protein] + NADP+ <=> 3-Oxodecanoyl-[acp] + NADPH (R04534, EC 1.1.1.100). Catalysed by 3-oxoacyl-[acyl-carrier protein] reductase: F9288_03700, F9288_06365, F9288_08660, F9288_10065, fabG, F9288_16980.
(15) (3R)-3-Hydroxydecanoyl-[acyl-carrier protein] <=> trans-Dec-2-enoyl-[acp]. (3R)-3-Hydroxydecanoyl-[acyl-carrier protein] <=> trans-Dec-2-enoyl-[acp] + H2O (R04535, EC 4.2.1.59). Catalysed by 3-hydroxyacyl-[acyl-carrier-protein] dehydratase: fabZ.
(16) trans-Dec-2-enoyl-[acp] <=> Decanoyl-[acp]. Decanoyl-[acp] + NAD+ <=> trans-Dec-2-enoyl-[acp] + NADH + H+ (R04961, EC 1.3.1.9). Catalysed by enoyl-[acyl-carrier protein] reductase I: fabI; enoyl-[acyl-carrier protein] reductase II: F9288_01255, F9288_20455. Alternatively: Decanoyl-[acp] + NADP+ <=> trans-Dec-2-enoyl-[acp] + NADPH + H+ (R04962, EC 1.3.1.10). Catalysed by enoyl-[acyl-carrier protein] reductase I: fabI.
(17) Decanoyl-[acp] + Malonyl-[acyl-carrier protein] => 3-Oxododecanoyl-[acp]. Decanoyl-[acp] + Malonyl-[acyl-carrier protein] <=> 3-Oxododecanoyl-[acp] + CO2 + Acyl-carrier protein (R04963, EC 2.3.1.179). Catalysed by 3-oxoacyl-[acyl-carrier-protein] synthase II: fabF.
(18) 3-Oxododecanoyl-[acp] <=> (3R)-3-Hydroxydodecanoyl-[acyl-carrier protein]. (3R)-3-Hydroxydodecanoyl-[acyl-carrier protein] + NADP+ <=> 3-Oxododecanoyl-[acp] + NADPH + H+ (R04964, EC 1.1.1.100). Catalysed by 3-oxoacyl-[acyl-carrier protein] reductase: F9288_03700, F9288_06365, F9288_08660, F9288_10065, fabG, F9288_16980.
(19) (3R)-3-Hydroxydodecanoyl-[acyl-carrier protein] <=> trans-Dodec-2-enoyl-[acp]. (3R)-3-Hydroxydodecanoyl-[acyl-carrier protein] <=> trans-Dodec-2-enoyl-[acp] + H2O (R04965, EC 4.2.1.59). Catalysed by 3-hydroxyacyl-[acyl-carrier-protein] dehydratase: fabZ.
(20) trans-Dodec-2-enoyl-[acp] <=> Dodecanoyl-[acyl-carrier protein]. Dodecanoyl-[acyl-carrier protein] + NAD+ <=> trans-Dodec-2-enoyl-[acp] + NADH + H+ (R04724, EC 1.3.1.9). Catalysed by enoyl-[acyl-carrier protein] reductase I: fabI; enoyl-[acyl-carrier protein] reductase II: F9288_01255, F9288_20455. Alternatively: Dodecanoyl-[acyl-carrier protein] + NADP+ <=> trans-Dodec-2-enoyl-[acp] + NADPH + H+ (R04725, EC 1.3.1.10). Catalysed by enoyl-[acyl-carrier protein] reductase I: fabI.
(21) Dodecanoyl-[acyl-carrier protein] + Malonyl-[acyl-carrier protein] => 3-Oxotetradecanoyl-[acp]. Dodecanoyl-[acyl-carrier protein] + Malonyl-[acyl-carrier protein] <=> 3-Oxotetradecanoyl-[acp] + CO2 + Acyl-carrier protein (R04726, EC 2.3.1.179). Catalysed by 3-oxoacyl-[acyl-carrier-protein] synthase II: fabF.
(22) 3-Oxotetradecanoyl-[acp] <=> (3R)-3-Hydroxytetradecanoyl-[acyl-carrier protein]. (3R)-3-Hydroxytetradecanoyl-[acyl-carrier protein] + NADP+ <=> 3-Oxotetradecanoyl-[acp] + NADPH + H+ (R04566, EC 1.1.1.100). Catalysed by 3-oxoacyl-[acyl-carrier protein] reductase: F9288_03700, F9288_06365, F9288_08660, F9288_10065, fabG, F9288_16980.
(23) (3R)-3-Hydroxytetradecanoyl-[acyl-carrier protein] <=> trans-Tetradec-2-enoyl-[acp]. (3R)-3-Hydroxytetradecanoyl-[acyl-carrier protein] <=> trans-Tetradec-2-enoyl-[acp] + H2O (R04568, EC 4.2.1.59). Catalysed by 3-hydroxyacyl-[acyl-carrier-protein] dehydratase: fabZ.
(24) trans-Tetradec-2-enoyl-[acp] <=> Tetradecanoyl-[acp]. Tetradecanoyl-[acp] + NAD+ <=> trans-Tetradec-2-enoyl-[acp] + NADH + H+ (R04966, EC 1.3.1.9). Catalysed by enoyl-[acyl-carrier protein] reductase I: fabI; enoyl-[acyl-carrier protein] reductase II: F9288_01255, F9288_20455. Alternatively: Tetradecanoyl-[acp] + NADP+ <=> trans-Tetradec-2-enoyl-[acp] + NADPH + H+ (R04967, EC 1.3.1.10). Catalysed by enoyl-[acyl-carrier protein] reductase I: fabI.
(25) Tetradecanoyl-[acp] + Malonyl-[acyl-carrier protein] => 3-Oxohexadecanoyl-[acp]. Tetradecanoyl-[acp] + Malonyl-[acyl-carrier protein] <=> 3-Oxohexadecanoyl-[acp] + CO2 + Acyl-carrier protein (R04968, EC 2.3.1.179). Catalysed by 3-oxoacyl-[acyl-carrier-protein] synthase II: fabF.
(26) 3-Oxohexadecanoyl-[acp] <=> (3R)-3-Hydroxypalmitoyl-[acyl-carrier protein]. (3R)-3-Hydroxypalmitoyl-[acyl-carrier protein] + NADP+ <=> 3-Oxohexadecanoyl-[acp] + NADPH + H+ (R04543, EC 1.1.1.100). Catalysed by 3-oxoacyl-[acyl-carrier protein] reductase: F9288_03700, F9288_06365, F9288_08660, F9288_10065, fabG, F9288_16980.
(27) (3R)-3-Hydroxypalmitoyl-[acyl-carrier protein] <=> trans-Hexadec-2-enoyl-[acp]. (3R)-3-Hydroxypalmitoyl-[acyl-carrier protein] <=> trans-Hexadec-2-enoyl-[acp] + H2O (R04544, EC 4.2.1.59). Catalysed by 3-hydroxyacyl-[acyl-carrier-protein] dehydratase: fabZ.
(28) trans-Hexadec-2-enoyl-[acp] <=> Hexadecanoyl-[acp]. Hexadecanoyl-[acp] + NAD+ <=> trans-Hexadec-2-enoyl-[acp] + NADH + H+ (R04969, EC 1.3.1.9). Catalysed by enoyl-[acyl-carrier protein] reductase I: fabI; enoyl-[acyl-carrier protein] reductase II: F9288_01255, F9288_20455. Alternatively: Hexadecanoyl-[acp] + NADP+ <=> trans-Hexadec-2-enoyl-[acp] + NADPH + H+ (R04970, EC 1.3.1.10). Catalysed by enoyl-[acyl-carrier protein] reductase I: fabI.

[Fatty acid biosynthesis, initiation (module M00082, complete in this genome)]
(1) Acetyl-CoA <=> Malonyl-CoA. ATP + Acetyl-CoA + HCO3- <=> ADP + Orthophosphate + Malonyl-CoA (R00742, EC 6.4.1.2). Catalysed by acetyl-CoA carboxylase, biotin carboxylase subunit: accC (F9288_01960); acetyl-CoA carboxylase carboxyl transferase subunit alpha: F9288_15465; acetyl-CoA carboxylase carboxyl transferase subunit beta: F9288_14930; acetyl-CoA carboxylase biotin carboxyl carrier protein: F9288_01955.
(2) Malonyl-CoA => Malonyl-[acyl-carrier protein]. Malonyl-CoA + Acyl-carrier protein <=> CoA + Malonyl-[acyl-carrier protein] (R01626, EC 2.3.1.39). Catalysed by [acyl-carrier-protein] S-malonyltransferase: fabD (F9288_11530).
(3) From the substrate of step 1: Acetyl-CoA => Acetyl-[acyl-carrier protein]. Reaction R01624. No gene is listed for this step.
(4) Acetyl-[acyl-carrier protein] + Malonyl-[acyl-carrier protein] => Acetoacetyl-[acp]. Reaction R04355 (fabF), as in step 1 of module M00083.
  Alternative to steps 3-4: Acetyl-CoA + Malonyl-[acyl-carrier protein] => Acetoacetyl-[acp]. Acetyl-CoA + Malonyl-[acyl-carrier protein] <=> Acetoacetyl-[acp] + CoA + CO2 (R10707, EC 2.3.1.180). Catalysed by 3-oxoacyl-[acyl-carrier-protein] synthase III: F9288_04725.

[Further reactions]
  Hexadecanoic acid => Palmitoyl-CoA. ATP + Hexadecanoic acid + CoA <=> AMP + Palmitoyl-CoA + Diphosphate (R01280, EC 6.2.1.3). Catalysed by long-chain-fatty-acid---CoA ligase: F9288_03690, F9288_20365.
  Acyl-[acyl-carrier protein] + Malonyl-[acyl-carrier protein] => 3-Oxoacyl-[acyl-carrier protein]. Acyl-[acyl-carrier protein] + Malonyl-[acyl-carrier protein] <=> 3-Oxoacyl-[acyl-carrier protein] + CO2 + Acyl-carrier protein (R02768, EC 2.3.1.179). Catalysed by 3-oxoacyl-[acyl-carrier-protein] synthase II: fabF.
  3-Oxoacyl-[acyl-carrier protein] <=> (3R)-3-Hydroxyacyl-[acyl-carrier protein]. (3R)-3-Hydroxyacyl-[acyl-carrier protein] + NADP+ <=> 3-Oxoacyl-[acyl-carrier protein] + NADPH + H+ (R02767, EC 1.1.1.100). Catalysed by 3-oxoacyl-[acyl-carrier protein] reductase: F9288_03700, F9288_06365, F9288_08660, F9288_10065, fabG, F9288_16980.
  (3R)-3-Hydroxyacyl-[acyl-carrier protein] <=> trans-2,3-Dehydroacyl-[acyl-carrier protein]. (3R)-3-Hydroxyacyl-[acyl-carrier protein] <=> trans-2,3-Dehydroacyl-[acyl-carrier protein] + H2O (R10208, EC 4.2.1.59). Catalysed by 3-hydroxyacyl-[acyl-carrier-protein] dehydratase: fabZ.
  trans-2,3-Dehydroacyl-[acyl-carrier protein] <=> Acyl-[acyl-carrier protein]. Acyl-[acyl-carrier protein] + NAD+ <=> trans-2,3-Dehydroacyl-[acyl-carrier protein] + NADH + H+ (R01403, EC 1.3.1.9). Catalysed by enoyl-[acyl-carrier protein] reductase I: fabI; enoyl-[acyl-carrier protein] reductase II: F9288_01255, F9288_20455.
  trans-2,3-Dehydroacyl-[acyl-carrier protein] <=> Acyl-[acyl-carrier protein]. Acyl-[acyl-carrier protein] + NADP+ <=> trans-2,3-Dehydroacyl-[acyl-carrier protein] + NADPH + H+ (R01404, EC 1.3.1.10). Catalysed by enoyl-[acyl-carrier protein] reductase I: fabI.
  Hexadecanoyl-[acp] + Malonyl-[acyl-carrier protein] => 3-Oxostearoyl-[acp]. Hexadecanoyl-[acp] + Malonyl-[acyl-carrier protein] <=> 3-Oxostearoyl-[acp] + Acyl-carrier protein + CO2 (R07762, EC 2.3.1.179). Catalysed by 3-oxoacyl-[acyl-carrier-protein] synthase II: fabF.
  3-Oxostearoyl-[acp] <=> (3R)-3-Hydroxyoctadecanoyl-[acyl-carrier protein]. 3-Oxostearoyl-[acp] + NADPH + H+ <=> (3R)-3-Hydroxyoctadecanoyl-[acyl-carrier protein] + NADP+ (R07763, EC 1.1.1.100). Catalysed by 3-oxoacyl-[acyl-carrier protein] reductase: F9288_03700, F9288_06365, F9288_08660, F9288_10065, fabG, F9288_16980.
  (3R)-3-Hydroxyoctadecanoyl-[acyl-carrier protein] <=> (2E)-Octadecenoyl-[acp]. (3R)-3-Hydroxyoctadecanoyl-[acyl-carrier protein] <=> (2E)-Octadecenoyl-[acp] + H2O (R07764, EC 2.3.1.-, 4.2.1.-). Catalysed by 3-hydroxyacyl-[acyl-carrier-protein] dehydratase: fabZ.
  (2E)-Octadecenoyl-[acp] <=> Octadecanoyl-[acyl-carrier protein]. (2E)-Octadecenoyl-[acp] + NADH + H+ <=> Octadecanoyl-[acyl-carrier protein] + NAD+ (R07765, EC 1.3.1.9). Catalysed by enoyl-[acyl-carrier protein] reductase I: fabI; enoyl-[acyl-carrier protein] reductase II: F9288_01255, F9288_20455.
  Long-chain fatty acid => Long-chain acyl-CoA. ATP + Long-chain fatty acid + CoA <=> AMP + Diphosphate + Long-chain acyl-CoA (R00390, EC 6.2.1.3). Catalysed by long-chain-fatty-acid---CoA ligase: F9288_03690, F9288_20365.

[Other genes on the map]
  F9288_11545: acyl carrier protein [K02078]
  F9288_18960: acyl carrier protein [K02078]

[Modules complete in this genome]
  beta-Oxidation, acyl-CoA synthesis (M00086)
  Fatty acid biosynthesis, initiation (M00082)
  Fatty acid biosynthesis, elongation (M00083)
